AGORA2 Lactobacillus gasseri ATCC 33323: Arginine and proline metabolism
Organism: Lactobacillus gasseri ATCC 33323
4 reactions and 2 genes.
Reactions are grouped by the subsystem they have in other AGORA2 strains.

1. 5-deoxyadenosine nuclosidase (5DOAN)
   5-Deoxyadenosine + H2O -> 5-deoxyribose + Adenine  (cytoplasm)

2. Adenosylmethionine Decarboxylase (ADMDCr), EC 4.1.1.50
   S-Adenosyl-L-methionine + H+ <-> S-Adenosylmethioninamine + CO2  (cytoplasm)

3. L-Erythro-4-Hydroxyglutamate:2-Oxoglutarate Aminotransferase (EHGLAT), EC 2.6.1.1
   2-Oxoglutarate + erythro-4-hydroxy-L-glutamate(1-) -> 4-hydroxy-2-oxoglutarate(2-) + L-glutamate  (cytoplasm)
   Genes: 324831.17.peg.1257

4. methylthioadenosine nucleosidase (MTAN), EC 3.2.2.16
   5-Methylthioadenosine + H2O -> 5-Methylthio-D-ribose + Adenine  (cytoplasm)
   Genes: 324831.17.peg.1188 and 324831.17.peg.1188

Genes: 324831.17.peg.1257, 324831.17.peg.1188